One subsystem of AUG25_reduced_model_CF_WT_P4_Bio142 (LewisLabUCSD/iCHO3K), a genome-scale metabolic model of an organism or community that the file does not name: 28 reactions and 26 genes.

reaction | equation | compartment | EC | gene rule | PMID
adenosylmethionine decarboxylase | H+ + s-adenosyl-l-methionine -> s-adenosylmethioninamine + co2 | cytosol | 4.1.1.50 | Amd1 or LOC100769515 | -
L-Ornithine Carboxy-Lyase (Putrescine-Forming) | H+ + ornithine -> co2 + putrescine | extracellular space | - | Odc1 | -
5'-methylthioadenosine phosphorylase | phosphate + 5-methylthioadenosine -> 5-methylthio-5-deoxy-d-ribose 1-phosphate + adenine | cytosol | 2.4.2.28 | Mtap | -
5-methylthioribose-1-phosphate isomerase | 5-methylthio-5-deoxy-d-ribose 1-phosphate <-> 5-methylthio-5-deoxy-d-ribulose 1-phosphate | cytosol | 5.3.1.23 | Mri1 | -
5-Methylthio-5-deoxy-D-ribulose 1-phosphate dehydratase | 5-methylthio-5-deoxy-d-ribulose 1-phosphate -> h2o + 2,3-diketo-5-methylthio-1-phosphopentane | cytosol | 4.2.1.109 | Apip | -
Enolase-phosphatase E1 | h2o + 2,3-diketo-5-methylthio-1-phosphopentane -> H+ + 1,2-dihydroxy-5-(methylthio)pent-1-en-3-one + phosphate | cytosol | 3.1.3.77 | Enoph1 | -
1;2-dihydroxy-3-keto-5-methylthiopentene dioxygenase | o2 + 1,2-dihydroxy-5-(methylthio)pent-1-en-3-one -> H+ + 2-keto-4-methylthiobutyrate + formate | cytosol | 1.13.11.54 | Adi1 or LOC100754671 | -
2-keto-4-methylthiobutyrate transamination | 2 H+ + l-glutamine + 2-keto-4-methylthiobutyrate -> l-glutamate(1-) + l-methionine | cytosol | - | - | -
Nitric Oxide Synthase (NO forming) | 2 o2 + NADPH + 2 n-(omega)-hydroxyarginine -> 2 l-citrulline + H+ + 2 h2o + NADP+ + 2 nitric oxide | cytosol | 1.14.13.39 | Nos1 or Nos2 or Nos3 | -
Spermine oxidase | h2o + o2 + spermine c10h30n4 -> hydrogen peroxide + spermidine + beta-aminopropion aldehyde | cytosol | - | Smox | -
Spermidine acetyltransferase | acetyl-coa + spermidine -> H+ + CoA + n1-acetylspermidine | cytosol | - | Sat2 or Sat1 | -
L-glutamate 5-semialdehyde dehydratase, reversible, mitochondrial | l-glutamate 5-semialdehyde -> h2o + H+ + 1-pyrroline-5-carboxylate | mitochondrion | - | - | -
pyrroline-5-carboxylate reductase (m) | 2 H+ + NADPH + 1-pyrroline-5-carboxylate -> l-proline + NADP+ | mitochondrion | 1.5.1.2 | Pycr1 or Pycr2 | -
L-Proline, 2-Oxoglutarate:Oxygen Oxidoreductase (4-Hydroxylating) | 2-oxoglutarate + o2 + l-proline -> co2 + trans 4 hydroxy l proline c5h9no3 + succinate | mitochondrion | - | P4ha2 or P4ha1 or P4ha3 | -
trans-4-Hydroxy-L-proline:NAD+ 5-oxidoreductase Arginine and proline metabolism EC:1.5.1.2 | NAD+ + trans 4 hydroxy l proline c5h9no3 <-> 2 H+ + NADH + l 1 pyrroline 3 hydroxy 5 carboxylate c5h6no3 | mitochondrion | 1.5.1.12, 1.5.1.2 | Pycr1 or Pycr2 | -
trans-4-Hydroxy-L-proline:NAD+ 5-oxidoreductase Arginine and proline metabolism EC:1.5.1.2 | trans 4 hydroxy l proline c5h9no3 + NADP+ <-> 2 H+ + l 1 pyrroline 3 hydroxy 5 carboxylate c5h6no3 + NADPH | mitochondrion | 1.5.1.12, 1.5.1.2 | Pycr1 or Pycr2 | -
L-1-Pyrroline-3-hydroxy-5-carboxylate:NADP+ oxidoreductase Arginine and proline metabolism EC:1.5.1.12 | 2 h2o + l 1 pyrroline 3 hydroxy 5 carboxylate c5h6no3 + NADP+ <-> H+ + l erythro 4 hydroxyglutamate c5h8no5 + NADPH | mitochondrion | 1.2.1.88 | Aldh4a1 | -
L-erythro-4-Hydroxyglutamate:2-oxoglutarate aminotransferase 2, mitochondrial | oxaloacetate + l erythro 4 hydroxyglutamate c5h8no5 -> l-aspartate(1-) + 4 hydroxy 2 oxoglutarate c5h4o6 | mitochondrion | - | Got2 | -
2-dehydro-3-deoxy-phosphogluconate aldolase, mitochondrial | 4 hydroxy 2 oxoglutarate c5h4o6 <-> glyoxylate + pyruvate | mitochondrion | 4.1.3.16, 4.1.3.42 | Hoga1 | -
L-erythro-4-Hydroxyglutamate:2-oxoglutarate aminotransferase, mitochondrial | 2-oxoglutarate + l erythro 4 hydroxyglutamate c5h8no5 -> l-glutamate(1-) + 4 hydroxy 2 oxoglutarate c5h4o6 | mitochondrion | 2.6.1.23 | Got2 | -
proline oxidase (NAD), mitochondrial | l-proline + ubiquinone-10 -> H+ + 1-pyrroline-5-carboxylate + ubiquinol-10 | mitochondrion | 1.5.1.2, 1.5.99.8 | Prodh or Prodh2 | -
pyrroline-5-carboxylate reductase (m) | 2 H+ + NADH + 1-pyrroline-5-carboxylate -> NAD+ + l-proline | mitochondrion | 1.5.1.2, 1.5.99.8 | Pycr1 or Pycr2 | -
Proline dehydrogenase (m) | l-proline + FAD -> H+ + 1-pyrroline-5-carboxylate + FADH2 | mitochondrion | 1.5.-.-, 1.5.99.8 | Prodh or Prodh2 | -
L-Proline, 2-Oxoglutarate:Oxygen Oxidoreductase (4-Hydroxylating) | o2 + 2-oxoglutarate + l-proline -> co2 + trans 4 hydroxy l proline c5h9no3 + succinate | cytosol | - | P4ha2 or P4ha1 or P4ha3 | -
trans-4-Hydroxy-L-proline:NAD+ 5-oxidoreductase Arginine and proline metabolism EC:1.5.1.2 | NAD+ + trans 4 hydroxy l proline c5h9no3 <-> 2 H+ + NADH + l 1 pyrroline 3 hydroxy 5 carboxylate c5h6no3 | cytosol | - | Pycr2 or Pycr1 | -
trans-4-Hydroxy-L-proline:NADP+ 5-oxidoreductase Arginine and proline metabolism EC:1.5.1.2 | NADP+ + trans 4 hydroxy l proline c5h9no3 <-> 2 H+ + l 1 pyrroline 3 hydroxy 5 carboxylate c5h6no3 + NADPH | cytosol | - | Pycr2 or Pycr1 | -
pyrroline-5-carboxylate reductase | 2 H+ + 1-pyrroline-5-carboxylate + NADPH -> NADP+ + l-proline | cytosol | 1.5.1.2 | Pycr2 or Pycr3 | -
Proline dehydrogenase | l-proline + FAD -> H+ + 1-pyrroline-5-carboxylate + FADH2 | cytosol | 1.5.-.-, 1.5.99.8 | Prodh2 | -

Subsystem: ARGININE AND PROLINE METABOLISM